Fatty acid biosynthesis in Salmonella enterica subsp. enterica serovar Typhi str. Ty21a
Subsystem of Path2Models BMID000000142833, a genome-scale metabolic model of Salmonella enterica subsp. enterica serovar Typhi str. Ty21a. It holds 1 reaction and 1 gene.
The model assigns no subsystems; reactions are grouped by the KEGG pathway of their KEGG reaction, so a group may be only a fragment of its pathway. Arrows are two-way because the pipeline did not curate directions.

1. Palmitate:CoA ligase (AMP-forming), EC 6.2.1.12, 6.2.1.3
   diphosphate(3-) + AMP + palmitoyl-CoA <=> palmitate + CoA + ATP  (intracellular)
   Genes: MetaCyc_GH9O_1395_MONOMER